A KEGG organism pathway
Organism: Streptomyces fodineus (Prokaryotes > Bacteria > Actinomycetota > Streptomyces) (part 1 of 3)
The steps and any description are KEGG's general ones. This genome's genes are matched to them by orthology.

## Reaction sequence 1
1) Pyruvate <=> (S)-2-Acetolactate. (S)-2-Acetolactate + CO2 <=> 2 Pyruvate (R00226, EC 2.2.1.6). Catalysed by acetolactate synthase I/II/III large subunit: BFF78_01575, BFF78_05430, BFF78_13530, BFF78_26655; acetolactate synthase I/III small subunit: BFF78_13525.
2) (S)-2-Acetolactate <=> 3-Hydroxy-3-methyl-2-oxobutanoic acid (R05071, EC 1.1.1.86). Catalysed by ketol-acid reductoisomerase: BFF78_13520.
3) 3-Hydroxy-3-methyl-2-oxobutanoic acid <=> (R)-2,3-Dihydroxy-3-methylbutanoate. (R)-2,3-Dihydroxy-3-methylbutanoate + NADP+ <=> 3-Hydroxy-3-methyl-2-oxobutanoic acid + NADPH + H+ (R04440, EC 1.1.1.86). Catalysed by ketol-acid reductoisomerase: BFF78_13520.
- Alternative to steps 2-3: (S)-2-Acetolactate => (R)-2,3-Dihydroxy-3-methylbutanoate. (R)-2,3-Dihydroxy-3-methylbutanoate + NADP+ <=> (S)-2-Acetolactate + NADPH + H+ (R04439, EC 1.1.1.86). Catalysed by ketol-acid reductoisomerase: BFF78_13520.
4) (R)-2,3-Dihydroxy-3-methylbutanoate <=> 3-Methyl-2-oxobutanoic acid. (R)-2,3-Dihydroxy-3-methylbutanoate <=> 3-Methyl-2-oxobutanoic acid + H2O (R04441, EC 4.2.1.9). Catalysed by dihydroxy-acid dehydratase: BFF78_18880.
5) 3-Methyl-2-oxobutanoic acid <=> L-Valine. L-Valine + 2-Oxoglutarate <=> 3-Methyl-2-oxobutanoic acid + L-Glutamate (R01214, EC 2.6.1.42). Catalysed by branched-chain amino acid aminotransferase: BFF78_13475, BFF78_33855.
6) New starting compound: 2-Oxobutanoate <=> (S)-2-Aceto-2-hydroxybutanoate. Pyruvate + 2-Oxobutanoate <=> (S)-2-Aceto-2-hydroxybutanoate + CO2 (R08648, EC 2.2.1.6). Catalysed by acetolactate synthase I/II/III large subunit: BFF78_01575, BFF78_05430, BFF78_13530, BFF78_26655; acetolactate synthase I/III small subunit: BFF78_13525.
7) (S)-2-Aceto-2-hydroxybutanoate <=> (R)-3-Hydroxy-3-methyl-2-oxopentanoate (R05069, EC 1.1.1.86). Catalysed by ketol-acid reductoisomerase: BFF78_13520.
8) (R)-3-Hydroxy-3-methyl-2-oxopentanoate <=> (R)-2,3-Dihydroxy-3-methylpentanoate. (R)-2,3-Dihydroxy-3-methylpentanoate + NADP+ <=> (R)-3-Hydroxy-3-methyl-2-oxopentanoate + NADPH + H+ (R05068, EC 1.1.1.86). Catalysed by ketol-acid reductoisomerase: BFF78_13520.
9) (R)-2,3-Dihydroxy-3-methylpentanoate <=> (S)-3-Methyl-2-oxopentanoic acid. (R)-2,3-Dihydroxy-3-methylpentanoate <=> (S)-3-Methyl-2-oxopentanoic acid + H2O (R05070, EC 4.2.1.9). Catalysed by dihydroxy-acid dehydratase: BFF78_18880.
10) (S)-3-Methyl-2-oxopentanoic acid <=> L-Isoleucine. L-Isoleucine + 2-Oxoglutarate <=> (S)-3-Methyl-2-oxopentanoic acid + L-Glutamate (R02199, EC 2.6.1.42). Catalysed by branched-chain amino acid aminotransferase: BFF78_13475, BFF78_33855.

## Reaction sequence 2
1) 5-Phospho-alpha-D-ribose 1-diphosphate <=> 1-(5-Phospho-D-ribosyl)-ATP. 1-(5-Phospho-D-ribosyl)-ATP + Diphosphate <=> ATP + 5-Phospho-alpha-D-ribose 1-diphosphate (R01071, EC 2.4.2.17). Catalysed by ATP phosphoribosyltransferase: BFF78_34420.
2) 1-(5-Phospho-D-ribosyl)-ATP <=> Phosphoribosyl-AMP. 1-(5-Phospho-D-ribosyl)-ATP + H2O <=> Phosphoribosyl-AMP + Diphosphate (R04035, EC 3.6.1.31). Catalysed by phosphoribosyl-ATP pyrophosphohydrolase: BFF78_34415.
3) Phosphoribosyl-AMP <=> 5-(5-Phospho-D-ribosylaminoformimino)-1-(5-phosphoribosyl)-imidazole-4-carboxamide. Phosphoribosyl-AMP + H2O <=> 5-(5-Phospho-D-ribosylaminoformimino)-1-(5-phosphoribosyl)-imidazole-4-carboxamide (R04037, EC 3.5.4.19). Catalysed by phosphoribosyl-AMP cyclohydrolase: BFF78_30960.
4) 5-(5-Phospho-D-ribosylaminoformimino)-1-(5-phosphoribosyl)-imidazole-4-carboxamide <=> N-(5'-Phospho-D-1'-ribulosylformimino)-5-amino-1-(5''-phospho-D-ribosyl)-4-imidazolecarboxamide (R04640, EC 5.3.1.16). Catalysed by phosphoribosyl isomerase A: BFF78_30925.
5) N-(5'-Phospho-D-1'-ribulosylformimino)-5-amino-1-(5''-phospho-D-ribosyl)-4-imidazolecarboxamide <=> D-erythro-1-(Imidazol-4-yl)glycerol 3-phosphate. N-(5'-Phospho-D-1'-ribulosylformimino)-5-amino-1-(5''-phospho-D-ribosyl)-4-imidazolecarboxamide + L-Glutamine <=> D-erythro-1-(Imidazol-4-yl)glycerol 3-phosphate + 1-(5'-Phosphoribosyl)-5-amino-4-imidazolecarboxamide + L-Glutamate (R04558, EC 4.3.2.10). Catalysed by imidazole glycerol-phosphate synthase subunit HisF: BFF78_30935; imidazole glycerol-phosphate synthase subunit HisH: BFF78_30920.
6) D-erythro-1-(Imidazol-4-yl)glycerol 3-phosphate <=> 3-(Imidazol-4-yl)-2-oxopropyl phosphate. D-erythro-1-(Imidazol-4-yl)glycerol 3-phosphate <=> 3-(Imidazol-4-yl)-2-oxopropyl phosphate + H2O (R03457, EC 4.2.1.19). Catalysed by imidazoleglycerol-phosphate dehydratase: BFF78_30915.
7) 3-(Imidazol-4-yl)-2-oxopropyl phosphate <=> L-Histidinol phosphate. L-Histidinol phosphate + 2-Oxoglutarate <=> 3-(Imidazol-4-yl)-2-oxopropyl phosphate + L-Glutamate (R03243, EC 2.6.1.9). Catalysed by histidinol-phosphate aminotransferase: BFF78_01590, BFF78_21500, BFF78_30910, BFF78_32025.
8) L-Histidinol phosphate <=> L-Histidinol. L-Histidinol phosphate + H2O <=> L-Histidinol + Orthophosphate (R03013, EC 3.1.3.15). Catalysed by histidinol-phosphatase: BFF78_14905.
9) L-Histidinol <=> L-Histidinal. L-Histidinol + NAD+ <=> L-Histidinal + NADH + H+ (R03012, EC 1.1.1.23). Catalysed by histidinol dehydrogenase: BFF78_30905.
10) L-Histidinal <=> L-Histidine. L-Histidinal + H2O + NAD+ <=> L-Histidine + NADH + H+ (R01163, EC 1.1.1.23). Catalysed by histidinol dehydrogenase: BFF78_30905.

## Reaction sequence 3
1) L-Glutamate <=> L-Glutamyl-tRNA(Glu). tRNA(Glu) + L-Glutamate + ATP <=> L-Glutamyl-tRNA(Glu) + Diphosphate + AMP (R05578, EC 6.1.1.17). Catalysed by glutamyl-tRNA synthetase: BFF78_13330, BFF78_36200.
2) L-Glutamyl-tRNA(Glu) <=> (S)-4-Amino-5-oxopentanoate. L-Glutamyl-tRNA(Glu) + NADPH + H+ <=> (S)-4-Amino-5-oxopentanoate + tRNA(Glu) + NADP+ (R04109, EC 1.2.1.70). Catalysed by glutamyl-tRNA reductase: BFF78_18750.
3) (S)-4-Amino-5-oxopentanoate <=> 5-Aminolevulinate. 5-Aminolevulinate <=> (S)-4-Amino-5-oxopentanoate (R02272, EC 5.4.3.8). Catalysed by glutamate-1-semialdehyde 2,1-aminomutase: BFF78_18470, BFF78_39690.
4) 5-Aminolevulinate <=> Porphobilinogen. 2 5-Aminolevulinate <=> Porphobilinogen + 2 H2O (R00036, EC 4.2.1.24). Catalysed by porphobilinogen synthase: BFF78_18700.
5) Porphobilinogen <=> Hydroxymethylbilane. 4 Porphobilinogen + H2O <=> Hydroxymethylbilane + 4 Ammonia (R00084, EC 2.5.1.61). Catalysed by hydroxymethylbilane synthase: BFF78_18745, BFF78_39520.
6) Hydroxymethylbilane <=> Uroporphyrinogen III. Hydroxymethylbilane <=> Uroporphyrinogen III + H2O (R03165, EC 4.2.1.75). Catalysed by uroporphyrinogen III methyltransferase / synthase: BFF78_18740.
7) Uroporphyrinogen III <=> Coproporphyrinogen III. Uroporphyrinogen III <=> Coproporphyrinogen III + 4 CO2 (R03197, EC 4.1.1.37). Catalysed by uroporphyrinogen decarboxylase: BFF78_10980.
8) Coproporphyrinogen III <=> Protoporphyrinogen IX. Coproporphyrinogen III + 2 S-Adenosyl-L-methionine <=> Protoporphyrinogen IX + 2 CO2 + 2 L-Methionine + 2 5'-Deoxyadenosine (R06895, EC 1.3.98.3). Catalysed by oxygen-independent coproporphyrinogen III oxidase: BFF78_19385.
9) Protoporphyrinogen IX <=> Protoporphyrin. Protoporphyrinogen IX + 3 Oxygen <=> Protoporphyrin + 3 Hydrogen peroxide (R03222, EC 1.3.3.4). Catalysed by protoporphyrinogen/coproporphyrinogen III oxidase: BFF78_10955.
10) Protoporphyrin <=> Heme. Protoporphyrin + Fe2+ <=> Heme + 2 H+ (R00310, EC 4.98.1.1). Catalysed by protoporphyrin/coproporphyrin ferrochelatase: BFF78_11880.

## Reaction sequence 4
1) D-Glyceraldehyde 3-phosphate + Pyruvate <=> 1-Deoxy-D-xylulose 5-phosphate. Pyruvate + D-Glyceraldehyde 3-phosphate <=> 1-Deoxy-D-xylulose 5-phosphate + CO2 (R05636, EC 2.2.1.7). Catalysed by 1-deoxy-D-xylulose-5-phosphate synthase: BFF78_06400, BFF78_11045.
2) 1-Deoxy-D-xylulose 5-phosphate <=> 2-C-Methyl-D-erythritol 4-phosphate. 2-C-Methyl-D-erythritol 4-phosphate + NADP+ <=> 1-Deoxy-D-xylulose 5-phosphate + NADPH + H+ (R05688, EC 1.1.1.267). Catalysed by 1-deoxy-D-xylulose-5-phosphate reductoisomerase: BFF78_12685.
3) 2-C-Methyl-D-erythritol 4-phosphate <=> 4-(Cytidine 5'-diphospho)-2-C-methyl-D-erythritol. 2-C-Methyl-D-erythritol 4-phosphate + CTP <=> 4-(Cytidine 5'-diphospho)-2-C-methyl-D-erythritol + Diphosphate (R05633, EC 2.7.7.60). Catalysed by 2-C-methyl-D-erythritol 4-phosphate cytidylyltransferase: BFF78_23220.
4) 4-(Cytidine 5'-diphospho)-2-C-methyl-D-erythritol <=> 2-Phospho-4-(cytidine 5'-diphospho)-2-C-methyl-D-erythritol. 4-(Cytidine 5'-diphospho)-2-C-methyl-D-erythritol + ATP <=> 2-Phospho-4-(cytidine 5'-diphospho)-2-C-methyl-D-erythritol + ADP (R05634, EC 2.7.1.148). Catalysed by 4-diphosphocytidyl-2-C-methyl-D-erythritol kinase: BFF78_24590.
5) 2-Phospho-4-(cytidine 5'-diphospho)-2-C-methyl-D-erythritol <=> 2-C-Methyl-D-erythritol 2,4-cyclodiphosphate. 2-Phospho-4-(cytidine 5'-diphospho)-2-C-methyl-D-erythritol <=> 2-C-Methyl-D-erythritol 2,4-cyclodiphosphate + CMP (R05637, EC 4.6.1.12). Catalysed by 2-C-methyl-D-erythritol 2,4-cyclodiphosphate synthase: BFF78_23225.
6) 2-C-Methyl-D-erythritol 2,4-cyclodiphosphate <=> 1-Hydroxy-2-methyl-2-butenyl 4-diphosphate. 2-C-Methyl-D-erythritol 2,4-cyclodiphosphate + 2 Reduced ferredoxin <=> 1-Hydroxy-2-methyl-2-butenyl 4-diphosphate + H2O + 2 Oxidized ferredoxin (R08689, EC 1.17.7.1). Catalysed by (E)-4-hydroxy-3-methylbut-2-enyl-diphosphate synthase: BFF78_06405, BFF78_12675. Alternatively: 1-Hydroxy-2-methyl-2-butenyl 4-diphosphate + H2O + Oxidized flavodoxin <=> 2-C-Methyl-D-erythritol 2,4-cyclodiphosphate + Reduced flavodoxin (R10859, EC 1.17.7.3). Catalysed by (E)-4-hydroxy-3-methylbut-2-enyl-diphosphate synthase: BFF78_06405, BFF78_12675.
7) 1-Hydroxy-2-methyl-2-butenyl 4-diphosphate <=> Isopentenyl diphosphate. 1-Hydroxy-2-methyl-2-butenyl 4-diphosphate + 2 Reduced ferredoxin + 2 H+ <=> Isopentenyl diphosphate + 2 Oxidized ferredoxin + H2O (R05884, EC 1.17.7.4). Catalysed by 4-hydroxy-3-methylbut-2-en-1-yl diphosphate reductase: BFF78_15825.
8) Isopentenyl diphosphate <=> Dimethylallyl diphosphate (R01123, EC 5.3.3.2). Catalysed by isopentenyl-diphosphate Delta-isomerase: BFF78_06490.

## Reaction sequence 5 (genes listed for only part of it)
1) Malonyl-CoA <=> 3,5,7,9,11,13,15-Heptaoxo-hexadecanoyl-[acp]. 8 Malonyl-CoA + Acyl-carrier protein <=> 3,5,7,9,11,13,15-Heptaoxo-hexadecanoyl-[acp] + 8 CO2 + 8 CoA (R09258, EC 2.3.1.-). Catalysed by minimal PKS ketosynthase (KS/KS alpha): BFF78_19350; minimal PKS chain-length factor (CLF/KS beta): BFF78_19355; minimal PKS acyl carrier protein: BFF78_19345.
2) 3,5,7,9,11,13,15-Heptaoxo-hexadecanoyl-[acp] <=> 7,9,12-Octaketide intermediate 1 (R09259). Catalysed by minimal PKS ketosynthase (KS/KS alpha): BFF78_19350; minimal PKS chain-length factor (CLF/KS beta): BFF78_19355; minimal PKS acyl carrier protein: BFF78_19345.
3) 7,9,12-Octaketide intermediate 1 <=> 7,9,12-Octaketide intermediate 2. 7,9,12-Octaketide intermediate 1 + NADPH + H+ <=> 7,9,12-Octaketide intermediate 2 + NADP+ (R09262, EC 1.1.1.-). Catalysed by ketoreductase: BFF78_19360.
4) 7,9,12-Octaketide intermediate 2 <=> 7,9,12-Octaketide intermediate 3. 7,9,12-Octaketide intermediate 2 <=> 7,9,12-Octaketide intermediate 3 + 2 H2O (R09265, EC 4.2.1.-). Catalysed by aromatase: BFF78_19285.
5) 7,9,12-Octaketide intermediate 3 <=> Octaketide bicyclic intermediate. 7,9,12-Octaketide intermediate 3 <=> Octaketide bicyclic intermediate + H2O (R09305, EC 4.-.-.-). Catalysed by cyclase: BFF78_19370.
6) From the substrate of step 1: Malonamoyl-[acyl-carrier protein] + Malonyl-CoA <=> 18-Carbamoyl-3,5,7,9,11,13,15,17-octaoxooctadecanoyl-[acp]. Malonamoyl-[acyl-carrier protein] + 8 Malonyl-CoA <=> 18-Carbamoyl-3,5,7,9,11,13,15,17-octaoxooctadecanoyl-[acp] + 8 CO2 + 8 CoA (R11516, EC 2.3.1.260). Catalysed by minimal PKS ketosynthase (KS/KS alpha): BFF78_19350; minimal PKS chain-length factor (CLF/KS beta): BFF78_19355; minimal PKS acyl carrier protein: BFF78_19345.
7) 18-Carbamoyl-3,5,7,9,11,13,15,17-octaoxooctadecanoyl-[acp] <=> C-9 Reduced nonaketamide. 18-Carbamoyl-3,5,7,9,11,13,15,17-octaoxooctadecanoyl-[acp] + NADPH + H+ <=> C-9 Reduced nonaketamide + NADP+ (R06642, EC 1.1.1.-). Catalysed by ketoreductase: BFF78_19360.
8) C-9 Reduced nonaketamide <=> Nonaketamide monocyclic intermediate. Reaction R09187. No gene is listed for this step.
9) Nonaketamide monocyclic intermediate <=> Nonaketamide tricyclic intermediate. Reaction R09188. No gene is listed for this step.
10) From the substrate of step 6: Malonyl-CoA <=> 3,5,7,9,11,13,15,17,19-Nonaoxo-eicosanoyl-[acp]. 10 Malonyl-CoA + Acyl-carrier protein <=> 3,5,7,9,11,13,15,17,19-Nonaoxo-eicosanoyl-[acp] + 10 CO2 + 10 CoA (R06643, EC 2.3.1.235, 2.3.1.-). Catalysed by minimal PKS ketosynthase (KS/KS alpha): BFF78_19350; minimal PKS chain-length factor (CLF/KS beta): BFF78_19355; minimal PKS acyl carrier protein: BFF78_19345.
11) 3,5,7,9,11,13,15,17,19-Nonaoxo-eicosanoyl-[acp] => 7,9,12-Decaketide intermediate 1. Reaction R09260. No gene is listed for this step.
12) 7,9,12-Decaketide intermediate 1 <=> 7,9,12-Decaketide intermediate 2. 7,9,12-Decaketide intermediate 1 + NADPH + H+ <=> 7,9,12-Decaketide intermediate 2 + NADP+ (R09263, EC 1.1.1.-). Catalysed by ketoreductase: BFF78_19360.
13) 7,9,12-Decaketide intermediate 2 <=> 7,9,12-Decaketide intermediate 3. Reaction R09266. No gene is listed for this step.
14) 7,9,12-Decaketide intermediate 3 <=> Deoxynogalonate. Reaction R09325. No gene is listed for this step.
15) From the product of step 10: 3,5,7,9,11,13,15,17,19-Nonaoxo-eicosanoyl-[acp] <=> 7,12-Decaketide intermediate 1. Reaction R09268. No gene is listed for this step.
16) 7,12-Decaketide intermediate 1 <=> Decaketide tricyclic intermediate. Reaction R09350. No gene is listed for this step.
17) From the product of step 10: 3,5,7,9,11,13,15,17,19-Nonaoxo-eicosanoyl-[acp] <=> 9,14-Decaketide intermediate 1. Reaction R09269. No gene is listed for this step.

## Reaction sequence 6
1) L-Glutamyl-tRNA(Glu) <=> (S)-4-Amino-5-oxopentanoate. Reaction R04109 (BFF78_18750), as in step 2 of reaction sequence 3.
2) (S)-4-Amino-5-oxopentanoate <=> 5-Aminolevulinate. Reaction R02272 (BFF78_18470, BFF78_39690), as in step 3 of reaction sequence 3.
3) 5-Aminolevulinate <=> Porphobilinogen. Reaction R00036 (BFF78_18700), as in step 4 of reaction sequence 3.
4) Porphobilinogen <=> Hydroxymethylbilane. Reaction R00084 (BFF78_18745, BFF78_39520), as in step 5 of reaction sequence 3.
5) Hydroxymethylbilane <=> Uroporphyrinogen III. Reaction R03165 (BFF78_18740), as in step 6 of reaction sequence 3.
6) Uroporphyrinogen III <=> Precorrin 2. 2 S-Adenosyl-L-methionine + Uroporphyrinogen III <=> 2 S-Adenosyl-L-homocysteine + Precorrin 2 (R03194, EC 2.1.1.107). Catalysed by uroporphyrin-III C-methyltransferase / precorrin-2 dehydrogenase / sirohydrochlorin ferrochelatase: BFF78_33800; uroporphyrinogen III methyltransferase / synthase: BFF78_18740.
7) Precorrin 2 <=> Sirohydrochlorin. Precorrin 2 + NAD+ <=> Sirohydrochlorin + NADH + H+ (R03947, EC 1.3.1.76). Catalysed by uroporphyrin-III C-methyltransferase / precorrin-2 dehydrogenase / sirohydrochlorin ferrochelatase: BFF78_33800.
8) Sirohydrochlorin <=> Siroheme. Siroheme + 2 H+ <=> Fe2+ + Sirohydrochlorin (R02864, EC 4.99.1.4). Catalysed by uroporphyrin-III C-methyltransferase / precorrin-2 dehydrogenase / sirohydrochlorin ferrochelatase: BFF78_33800.

## Reaction sequence 7
1) Chorismate <=> Anthranilate. Chorismate + Ammonia <=> Anthranilate + Pyruvate + H2O (R00985, EC 4.1.3.27). Catalysed by anthranilate synthase component I: BFF78_15745, BFF78_30965; anthranilate synthase component II: BFF78_15735. Alternatively: Chorismate + L-Glutamine <=> Anthranilate + Pyruvate + L-Glutamate (R00986, EC 4.1.3.27). Catalysed by anthranilate synthase component I: BFF78_15745, BFF78_30965; anthranilate synthase component II: BFF78_15735.
2) Anthranilate <=> N-(5-Phospho-D-ribosyl)anthranilate. N-(5-Phospho-D-ribosyl)anthranilate + Diphosphate <=> Anthranilate + 5-Phospho-alpha-D-ribose 1-diphosphate (R01073, EC 2.4.2.18). Catalysed by anthranilate phosphoribosyltransferase: BFF78_30450.
3) N-(5-Phospho-D-ribosyl)anthranilate <=> 1-(2-Carboxyphenylamino)-1-deoxy-D-ribulose 5-phosphate (R03509, EC 5.3.1.24). Catalysed by phosphoribosyl isomerase A: BFF78_30925.
4) 1-(2-Carboxyphenylamino)-1-deoxy-D-ribulose 5-phosphate <=> Indoleglycerol phosphate. 1-(2-Carboxyphenylamino)-1-deoxy-D-ribulose 5-phosphate <=> Indoleglycerol phosphate + CO2 + H2O (R03508, EC 4.1.1.48). Catalysed by indole-3-glycerol phosphate synthase: BFF78_30985.
5) Indoleglycerol phosphate <=> L-Tryptophan. L-Serine + Indoleglycerol phosphate <=> L-Tryptophan + D-Glyceraldehyde 3-phosphate + H2O (R02722, EC 4.2.1.20). Catalysed by tryptophan synthase alpha chain: BFF78_30995; tryptophan synthase beta chain: BFF78_30990.

## Reaction sequence 8
1) L-Aspartate <=> 4-Phospho-L-aspartate. ATP + L-Aspartate <=> ADP + 4-Phospho-L-aspartate (R00480, EC 2.7.2.4). Catalysed by aspartate kinase: BFF78_19920.
2) 4-Phospho-L-aspartate <=> L-Aspartate 4-semialdehyde. L-Aspartate 4-semialdehyde + Orthophosphate + NADP+ <=> 4-Phospho-L-aspartate + NADPH + H+ (R02291, EC 1.2.1.11). Catalysed by aspartate-semialdehyde dehydrogenase: BFF78_19915, BFF78_27625.
3) L-Aspartate 4-semialdehyde <=> L-Homoserine. L-Homoserine + NAD+ <=> L-Aspartate 4-semialdehyde + NADH + H+ (R01773, EC 1.1.1.3). Catalysed by homoserine dehydrogenase: BFF78_14345. Alternatively: L-Homoserine + NADP+ <=> L-Aspartate 4-semialdehyde + NADPH + H+ (R01775, EC 1.1.1.3). Catalysed by homoserine dehydrogenase: BFF78_14345.
4) L-Homoserine <=> O-Phospho-L-homoserine. ATP + L-Homoserine <=> ADP + O-Phospho-L-homoserine (R01771, EC 2.7.1.39). Catalysed by homoserine kinase: BFF78_14335.
5) O-Phospho-L-homoserine <=> L-Threonine. O-Phospho-L-homoserine + H2O <=> L-Threonine + Orthophosphate (R01466, EC 4.2.3.1). Catalysed by threonine synthase: BFF78_14340, BFF78_23390.

## Reaction sequence 9
1) Ammonia <=> L-Glutamine. ATP + L-Glutamate + Ammonia <=> ADP + Orthophosphate + L-Glutamine (R00253, EC 6.3.1.2). Catalysed by glutamine synthetase: BFF78_06160, BFF78_29990, BFF78_30120, BFF78_30185, BFF78_33475.
2) L-Glutamine <=> Carbamoyl phosphate. 2 ATP + L-Glutamine + HCO3- + H2O <=> 2 ADP + Orthophosphate + L-Glutamate + Carbamoyl phosphate (R00575, EC 6.3.5.5). Catalysed by carbamoyl-phosphate synthase large subunit: BFF78_34180; carbamoyl-phosphate synthase small subunit: BFF78_34175.
3) Carbamoyl phosphate <=> L-Citrulline. Carbamoyl phosphate + L-Ornithine <=> Orthophosphate + L-Citrulline (R01398, EC 2.1.3.3). Catalysed by ornithine carbamoyltransferase: BFF78_01555, BFF78_11550.
4) L-Citrulline <=> N-(L-Arginino)succinate. ATP + L-Citrulline + L-Aspartate <=> AMP + Diphosphate + N-(L-Arginino)succinate (R01954, EC 6.3.4.5). Catalysed by argininosuccinate synthase: BFF78_02455, BFF78_33715.
5) N-(L-Arginino)succinate <=> L-Arginine. N-(L-Arginino)succinate <=> Fumarate + L-Arginine (R01086, EC 4.3.2.1). Catalysed by argininosuccinate lyase: BFF78_33720.
6) L-Arginine <=> CO2 + Ammonia. L-Arginine + 2 H2O <=> L-Ornithine + CO2 + 2 Ammonia (R13308, EC 3.5.3.27). Catalysed by arginine dihydrolase: BFF78_35540.

## Reaction sequence 10
1) L-Valine <=> 3-Methyl-2-oxobutanoic acid. Reaction R01214 (BFF78_13475, BFF78_33855), as in step 5 of reaction sequence 1.
2) 3-Methyl-2-oxobutanoic acid <=> 2-Dehydropantoate. 5,10-Methylenetetrahydrofolate + 3-Methyl-2-oxobutanoic acid + H2O <=> Tetrahydrofolate + 2-Dehydropantoate (R01226, EC 2.1.2.11). Catalysed by 3-methyl-2-oxobutanoate hydroxymethyltransferase: BFF78_29915.
3) 2-Dehydropantoate <=> (R)-Pantoate. (R)-Pantoate + NADP+ <=> 2-Dehydropantoate + NADPH + H+ (R02472, EC 1.1.1.169). Catalysed by 2-dehydropantoate 2-reductase: BFF78_10595, BFF78_29260, BFF78_38595.
4) New starting compound: L-Aspartate <=> beta-Alanine. L-Aspartate <=> beta-Alanine + CO2 (R00489, EC 4.1.1.11, 4.1.1.15). Catalysed by aspartate 1-decarboxylase: BFF78_05100; glutamate decarboxylase: BFF78_19190.
5) (R)-Pantoate + beta-Alanine <=> Pantothenate. ATP + (R)-Pantoate + beta-Alanine <=> AMP + Diphosphate + Pantothenate (R02473, EC 6.3.2.1). Catalysed by pantoate--beta-alanine ligase: BFF78_19035.

## Reaction sequence 11 (genes listed for only part of it)
1) L-Lysine <=> Cadaverine. L-Lysine <=> Cadaverine + CO2 (R00462, EC 4.1.1.18). Catalysed by lysine decarboxylase: BFF78_26575.
2) Cadaverine => N-Hydroxycadaverine. Cadaverine + FADH2 + Oxygen <=> N-Hydroxycadaverine + FAD + H2O (R13598, EC 1.14.13.-). Catalysed by putrescine/cadaverine/1,3-diaminopropane N-hydroxylase: BFF78_26570, BFF78_31120.
3) N-Hydroxycadaverine => N1-Hydroxy-N1-succinylcadaverine. N-Hydroxycadaverine + Succinyl-CoA <=> N1-Hydroxy-N1-succinylcadaverine + CoA (R13599, EC 2.3.1.-). Catalysed by hydroxycadaverine acyltransferase: BFF78_26565.
4) N1-Hydroxy-N1-succinylcadaverine => Desferrioxamine G1. 3 N1-Hydroxy-N1-succinylcadaverine + ATP <=> Desferrioxamine G1 + Diphosphate + AMP + H2O (R13601, EC 6.3.2.-). Catalysed by desferrioxamine E synthetase: BFF78_26560.
5) Desferrioxamine G1 => Desferrioxamine E. Desferrioxamine G1 + ATP <=> Desferrioxamine E + Diphosphate + AMP (R13602, EC 2.3.1.-). Catalysed by desferrioxamine E synthetase: BFF78_26560.
6) From the product of step 2: N-Hydroxycadaverine => N-Hydroxy-N-acetylcadaverine. N-Hydroxycadaverine + Acetyl-CoA <=> N-Hydroxy-N-acetylcadaverine + CoA (R13600). Catalysed by hydroxycadaverine acyltransferase: BFF78_26565.
7) N-Hydroxy-N-acetylcadaverine + N1-Hydroxy-N1-succinylcadaverine => Deferoxamine. Reaction R13603. No gene is listed for this step.

## Reaction sequence 12
1) 3-Methyl-2-oxobutanoic acid + Acetyl-CoA <=> alpha-Isopropylmalate. alpha-Isopropylmalate + CoA <=> Acetyl-CoA + 3-Methyl-2-oxobutanoic acid + H2O (R01213, EC 2.3.3.13). Catalysed by 2-isopropylmalate synthase: BFF78_13435, BFF78_13785, BFF78_28365.
2) alpha-Isopropylmalate <=> (2R,3S)-3-Isopropylmalate. alpha-Isopropylmalate <=> 2-Isopropylmaleate + H2O (R03968, EC 4.2.1.33). Catalysed by 3-isopropylmalate/(R)-2-methylmalate dehydratase large subunit: BFF78_13275; 3-isopropylmalate/(R)-2-methylmalate dehydratase small subunit: BFF78_13270. Then: (2R,3S)-3-Isopropylmalate <=> 2-Isopropylmaleate + H2O (R04001, EC 4.2.1.33). Catalysed by 3-isopropylmalate/(R)-2-methylmalate dehydratase large subunit: BFF78_13275; 3-isopropylmalate/(R)-2-methylmalate dehydratase small subunit: BFF78_13270.
3) (2R,3S)-3-Isopropylmalate => 4-Methyl-2-oxopentanoate. (2R,3S)-3-Isopropylmalate + NAD+ <=> (2S)-2-Isopropyl-3-oxosuccinate + NADH + H+ (R04426, EC 1.1.1.85). Catalysed by 3-isopropylmalate dehydrogenase: BFF78_13480, BFF78_15590. Then: 4-Methyl-2-oxopentanoate + CO2 <=> (2S)-2-Isopropyl-3-oxosuccinate (R01652). Non-enzymatic.

## Reaction sequence 13
1) D-Glucose 1-phosphate <=> dTDP-glucose. dTTP + D-Glucose 1-phosphate <=> Diphosphate + dTDP-glucose (R02328, EC 2.7.7.24). Catalysed by glucose-1-phosphate thymidylyltransferase: BFF78_11220, BFF78_41070.
2) dTDP-glucose <=> dTDP-4-oxo-6-deoxy-D-glucose. dTDP-glucose <=> dTDP-4-oxo-6-deoxy-D-glucose + H2O (R06513, EC 4.2.1.46). Catalysed by dTDP-glucose 4,6-dehydratase: BFF78_41065.
3) dTDP-4-oxo-6-deoxy-D-glucose <=> dTDP-4-dehydro-beta-L-rhamnose (R06514, EC 5.1.3.13). Catalysed by dTDP-4-dehydrorhamnose 3,5-epimerase: BFF78_03675.
4) dTDP-4-dehydro-beta-L-rhamnose <=> dTDP-L-rhamnose. dTDP-L-rhamnose + NADP+ <=> dTDP-4-dehydro-beta-L-rhamnose + NADPH + H+ (R02777, EC 1.1.1.133). Catalysed by dTDP-4-dehydrorhamnose reductase: BFF78_41060.

## Reaction sequence 14
1) Dimethylallyl diphosphate + Isopentenyl diphosphate <=> Geranyl diphosphate. Dimethylallyl diphosphate + Isopentenyl diphosphate <=> Diphosphate + Geranyl diphosphate (R01658, EC 2.5.1.1). Catalysed by geranylgeranyl diphosphate synthase, type I: BFF78_00625, BFF78_06425, BFF78_14735, BFF78_39185; geranylgeranyl diphosphate synthase, type II: BFF78_09955.
2) Geranyl diphosphate + Isopentenyl diphosphate <=> trans,trans-Farnesyl diphosphate. Geranyl diphosphate + Isopentenyl diphosphate <=> Diphosphate + trans,trans-Farnesyl diphosphate (R02003, EC 2.5.1.10). Catalysed by geranylgeranyl diphosphate synthase, type I: BFF78_00625, BFF78_06425, BFF78_14735, BFF78_39185; geranylgeranyl diphosphate synthase, type II: BFF78_09955.
3) trans,trans-Farnesyl diphosphate + Isopentenyl diphosphate <=> Geranylgeranyl diphosphate. trans,trans-Farnesyl diphosphate + Isopentenyl diphosphate <=> Diphosphate + Geranylgeranyl diphosphate (R02061, EC 2.5.1.29). Catalysed by geranylgeranyl diphosphate synthase, type I: BFF78_00625, BFF78_06425, BFF78_14735, BFF78_39185; geranylgeranyl diphosphate synthase, type II: BFF78_09955.

## Reaction sequence 15 (genes listed for only part of it)
1) L-Aspartate <=> 4-Phospho-L-aspartate. Reaction R00480 (BFF78_19920), as in step 1 of reaction sequence 8.
2) 4-Phospho-L-aspartate <=> L-Aspartate 4-semialdehyde. Reaction R02291 (BFF78_19915, BFF78_27625), as in step 2 of reaction sequence 8.
3) L-Aspartate 4-semialdehyde <=> (2S,4S)-4-Hydroxy-2,3,4,5-tetrahydrodipicolinate. L-Aspartate 4-semialdehyde + Pyruvate <=> (2S,4S)-4-Hydroxy-2,3,4,5-tetrahydrodipicolinate + H2O (R10147, EC 4.3.3.7). Catalysed by 4-hydroxy-tetrahydrodipicolinate synthase: BFF78_12520, BFF78_28395, BFF78_31745, BFF78_31870.
4) (2S,4S)-4-Hydroxy-2,3,4,5-tetrahydrodipicolinate <=> 2,3,4,5-Tetrahydrodipicolinate. 2,3,4,5-Tetrahydrodipicolinate + NAD+ + H2O <=> (2S,4S)-4-Hydroxy-2,3,4,5-tetrahydrodipicolinate + NADH + H+ (R04198, EC 1.17.1.8). Catalysed by 4-hydroxy-tetrahydrodipicolinate reductase: BFF78_12550. Alternatively: 2,3,4,5-Tetrahydrodipicolinate + NADP+ + H2O <=> (2S,4S)-4-Hydroxy-2,3,4,5-tetrahydrodipicolinate + NADPH + H+ (R04199, EC 1.17.1.8). Catalysed by 4-hydroxy-tetrahydrodipicolinate reductase: BFF78_12550.
5) 2,3,4,5-Tetrahydrodipicolinate <=> LL-2,6-Diaminoheptanedioate. Reaction R07613. No gene is listed for this step.
6) LL-2,6-Diaminoheptanedioate <=> meso-2,6-Diaminoheptanedioate (R02735, EC 5.1.1.7). Catalysed by diaminopimelate epimerase: BFF78_12165, BFF78_22100.
7) meso-2,6-Diaminoheptanedioate <=> L-Lysine. meso-2,6-Diaminoheptanedioate <=> L-Lysine + CO2 (R00451, EC 4.1.1.20). Catalysed by diaminopimelate decarboxylase: BFF78_14350, BFF78_19810, BFF78_24990, BFF78_41120.

## Reaction sequence 16 (genes listed for only part of it)
1) Phosphoenolpyruvate + D-Erythrose 4-phosphate <=> 2-Dehydro-3-deoxy-D-arabino-heptonate 7-phosphate. Phosphoenolpyruvate + D-Erythrose 4-phosphate + H2O <=> 2-Dehydro-3-deoxy-D-arabino-heptonate 7-phosphate + Orthophosphate (R01826, EC 2.5.1.54). Catalysed by 3-deoxy-7-phosphoheptulonate synthase: BFF78_28835, BFF78_30590.
2) 2-Dehydro-3-deoxy-D-arabino-heptonate 7-phosphate <=> 3-Dehydroquinate. 2-Dehydro-3-deoxy-D-arabino-heptonate 7-phosphate <=> 3-Dehydroquinate + Orthophosphate (R03083, EC 4.2.3.4). Catalysed by 3-dehydroquinate synthase: BFF78_34125.
3) 3-Dehydroquinate <=> 3-Dehydroshikimate. 3-Dehydroquinate <=> 3-Dehydroshikimate + H2O (R03084, EC 4.2.1.10). Catalysed by 3-dehydroquinate dehydratase II: BFF78_31450.
4) 3-Dehydroshikimate <=> Shikimate. Reaction R02413. No gene is listed for this step.
5) Shikimate <=> Shikimate 3-phosphate. ATP + Shikimate <=> ADP + Shikimate 3-phosphate (R02412, EC 2.7.1.71). Catalysed by shikimate kinase: BFF78_34120.
6) Shikimate 3-phosphate <=> 5-O-(1-Carboxyvinyl)-3-phosphoshikimate. Phosphoenolpyruvate + Shikimate 3-phosphate <=> Orthophosphate + 5-O-(1-Carboxyvinyl)-3-phosphoshikimate (R03460, EC 2.5.1.19). Catalysed by 3-phosphoshikimate 1-carboxyvinyltransferase: BFF78_14885, BFF78_26715.
7) 5-O-(1-Carboxyvinyl)-3-phosphoshikimate <=> Chorismate. 5-O-(1-Carboxyvinyl)-3-phosphoshikimate <=> Chorismate + Orthophosphate (R01714, EC 4.2.3.5). Catalysed by chorismate synthase: BFF78_34115.

## Reaction sequence 17 (genes listed for only part of it)
1) GTP <=> 2,5-Diamino-6-(5-phospho-D-ribosylamino)pyrimidin-4(3H)-one. GTP + 4 H2O <=> Formate + 2,5-Diamino-6-(5-phospho-D-ribosylamino)pyrimidin-4(3H)-one + 2 Orthophosphate (R00425, EC 3.5.4.25). Catalysed by GTP cyclohydrolase II: BFF78_07000, BFF78_22470; 3,4-dihydroxy 2-butanone 4-phosphate synthase / GTP cyclohydrolase II: BFF78_34405.
2) 2,5-Diamino-6-(5-phospho-D-ribosylamino)pyrimidin-4(3H)-one <=> 5-Amino-6-(5'-phosphoribosylamino)uracil. Reaction R03459. No gene is listed for this step.
3) 5-Amino-6-(5'-phosphoribosylamino)uracil <=> 5-Amino-6-(5'-phospho-D-ribitylamino)uracil. Reaction R03458. No gene is listed for this step.
4) 5-Amino-6-(5'-phospho-D-ribitylamino)uracil <=> 5-Amino-6-(1-D-ribitylamino)uracil. Reaction R07280. No gene is listed for this step.
5) New starting compound: D-Ribulose 5-phosphate <=> L-3,4-Dihydroxybutan-2-one 4-phosphate. D-Ribulose 5-phosphate <=> L-3,4-Dihydroxybutan-2-one 4-phosphate + Formate (R07281, EC 4.1.99.12). Catalysed by 3,4-dihydroxy 2-butanone 4-phosphate synthase / GTP cyclohydrolase II: BFF78_34405.
6) 5-Amino-6-(1-D-ribitylamino)uracil + L-3,4-Dihydroxybutan-2-one 4-phosphate <=> 6,7-Dimethyl-8-(D-ribityl)lumazine. 5-Amino-6-(1-D-ribitylamino)uracil + L-3,4-Dihydroxybutan-2-one 4-phosphate <=> 6,7-Dimethyl-8-(D-ribityl)lumazine + 2 H2O + Orthophosphate (R04457, EC 2.5.1.78). Catalysed by 6,7-dimethyl-8-ribityllumazine synthase: BFF78_34410.
7) 6,7-Dimethyl-8-(D-ribityl)lumazine <=> Riboflavin. 2 6,7-Dimethyl-8-(D-ribityl)lumazine <=> Riboflavin + 5-Amino-6-(1-D-ribitylamino)uracil (R00066, EC 2.5.1.9). Catalysed by riboflavin synthase: BFF78_34395.
8) Riboflavin <=> FMN. ATP + Riboflavin <=> ADP + FMN (R00549, EC 2.7.1.26). Catalysed by riboflavin kinase / FMN adenylyltransferase: BFF78_12600.
9) FMN <=> FAD. ATP + FMN <=> Diphosphate + FAD (R00161, EC 2.7.7.2). Catalysed by riboflavin kinase / FMN adenylyltransferase: BFF78_12600.

## Reaction sequence 18 (genes listed for only part of it)
1) Acetyl-CoA + Oxaloacetate <=> Citrate. Citrate + CoA <=> Acetyl-CoA + H2O + Oxaloacetate (R00351, EC 2.3.3.1). Catalysed by citrate synthase: BFF78_11970, BFF78_11975, BFF78_23745, BFF78_26800.
2) Citrate <=> cis-Aconitate. Citrate <=> cis-Aconitate + H2O (R01325, EC 4.2.1.3). Catalysed by aconitate hydratase A / 2-methylisocitrate dehydratase: BFF78_11105.
3) cis-Aconitate <=> Isocitrate. Isocitrate <=> cis-Aconitate + H2O (R01900, EC 4.2.1.3). Catalysed by aconitate hydratase A / 2-methylisocitrate dehydratase: BFF78_11105.
4) Isocitrate <=> Glyoxylate. Reaction R00479. No gene is listed for this step.
5) Acetyl-CoA + Glyoxylate <=> (S)-Malate. (S)-Malate + CoA <=> Acetyl-CoA + H2O + Glyoxylate (R00472, EC 2.3.3.9). Catalysed by malate synthase: BFF78_10020.
6) (S)-Malate <=> Oxaloacetate. (S)-Malate + NAD+ <=> Oxaloacetate + NADH + H+ (R00342, EC 1.1.1.37). Catalysed by malate dehydrogenase: BFF78_16855.

## Reaction sequence 19 (genes listed for only part of it)
1) D-Glucose 1-phosphate <=> ADP-glucose. ATP + D-Glucose 1-phosphate <=> Diphosphate + ADP-glucose (R00948, EC 2.7.7.27). Catalysed by glucose-1-phosphate adenylyltransferase: BFF78_05070.
2) ADP-glucose <=> Amylose. Reaction R02421. No gene is listed for this step.
3) Amylose <=> Starch (R02110, EC 2.4.1.18). Catalysed by 1,4-alpha-glucan branching enzyme: BFF78_13955, BFF78_39450.
4) Starch <=> Maltodextrin. Starch + n H2O <=> (n+1) Maltodextrin (R11261, EC 3.2.1.68). Catalysed by isoamylase: BFF78_10640, BFF78_13830, BFF78_39480.
5) Maltodextrin <=> 1-alpha-D-[(1->4)-alpha-D-Glucosyl](n-1)-alpha-D-glucopyranoside (R01824, EC 5.4.99.15). Catalysed by (1->4)-alpha-D-glucan 1-alpha-D-glucosylmutase: BFF78_10645.
6) 1-alpha-D-[(1->4)-alpha-D-Glucosyl](n-1)-alpha-D-glucopyranoside <=> alpha,alpha-Trehalose. 1-alpha-D-[(1->4)-alpha-D-Glucosyl](n-1)-alpha-D-glucopyranoside + H2O <=> alpha,alpha-Trehalose + Maltodextrin (R11256, EC 3.2.1.141). Catalysed by maltooligosyltrehalose trehalohydrolase: BFF78_10675.

## Reaction sequence 20 (genes listed for only part of it)
1) dTDP-4-oxo-6-deoxy-D-glucose <=> dTDP-3,4-dioxo-2,6-dideoxy-D-glucose. dTDP-4-oxo-6-deoxy-D-glucose <=> dTDP-3,4-dioxo-2,6-dideoxy-D-glucose + H2O (R05518, EC 4.2.1.159). Catalysed by dTDP-4-dehydro-6-deoxy-alpha-D-glucopyranose 2,3-dehydratase: BFF78_11180.
2) dTDP-3,4-dioxo-2,6-dideoxy-D-glucose <=> dTDP-4-oxo-2,6-dideoxy-D-allose. dTDP-3,4-dioxo-2,6-dideoxy-D-glucose + NADPH + H+ <=> dTDP-4-oxo-2,6-dideoxy-D-allose + NADP+ (R11051, EC 1.1.1.-). Catalysed by NDP-hexose C3-ketoreductase / dTDP-4-oxo-2-deoxy-alpha-D-pentos-2-ene 2,3-reductase: BFF78_11185.
3) dTDP-4-oxo-2,6-dideoxy-D-allose <=> dTDP-4-oxo-2,6-dideoxy-L-mannose (R06433, EC 5.1.3.-). Catalysed by 5-epimerase: BFF78_11210.
4) dTDP-4-oxo-2,6-dideoxy-L-mannose <=> dTDP-3-O-methyl-4-oxo-2,6-dideoxy-L-mannose. S-Adenosyl-L-methionine + dTDP-4-oxo-2,6-dideoxy-L-mannose <=> S-Adenosyl-L-homocysteine + dTDP-3-O-methyl-4-oxo-2,6-dideoxy-L-mannose (R11041, EC 2.1.1.-). Catalysed by 3-O-methyltransferase: BFF78_11145.
5) dTDP-3-O-methyl-4-oxo-2,6-dideoxy-L-mannose <=> dTDP-L-oleandrose. Reaction R11042. No gene is listed for this step.

## Reaction sequence 21
1) Chorismate <=> Prephenate (R01715, EC 5.4.99.5). Catalysed by chorismate mutase: BFF78_31100; chorismate mutase: BFF78_17095; chorismate mutase: BFF78_32615.
2) Prephenate <=> Phenylpyruvate. Prephenate <=> Phenylpyruvate + H2O + CO2 (R01373, EC 4.2.1.51). Catalysed by prephenate dehydratase: BFF78_21590.
3) Phenylpyruvate <=> L-Phenylalanine. L-Phenylalanine + 2-Oxoglutarate <=> Phenylpyruvate + L-Glutamate (R00694, EC 2.6.1.1, 2.6.1.9). Catalysed by aspartate aminotransferase: BFF78_17605; histidinol-phosphate aminotransferase: BFF78_01590, BFF78_21500, BFF78_30910, BFF78_32025.

## Reaction sequence 22 (genes listed for only part of it)
1) Octaketide bicyclic intermediate <=> (S)-Chiral alcohol. Reaction R09306. No gene is listed for this step.
2) (S)-Chiral alcohol <=> (S)-Hemiketal. Reaction R09307. No gene is listed for this step.

This pathway is Biosynthesis of secondary metabolites - Streptomyces fodineus.
KEGG pathway spun01110
Class: Pathway map
